Organism: Mus musculus
Category: Metabolic
Propagated by homology from PW041659

Description:
A triglyceride (TG, triacylglycerol, TAG, or triacylglyceride) is an ester derived from glycerol and three fatty acids. Triglycerides are the main constituents of body fat in humans and other animals, as well as vegetable fat. They are also present in the blood to enable the bidirectional transference of adipose fat and blood glucose from the liver, and are a major component of human skin oils (Wikipedia). De novo biosynthesis of triglycerides is also known as the phosphatidic acid pathway, and it is mainly associated with the liver and adipose tissue. All membrane-localized enzymes are coloured dark green in the image. First, dihydroxyacetone phosphate (or glycerone phosphate) from glycolysis is used by the cytosolic enzyme glycerol-3-phosphate dehydrogenase [NAD(+)] to synthesize sn-glycerol 3-phosphate. Second, the mitochondrial outer membrane enzyme glycerol-3-phosphate acyltransferase esterifies an acyl-group to the sn-1 position of sn-glycerol 3-phosphate to form 1-acyl-sn-glycerol 3-phosphate (lysophosphatidic acid or LPA). The next three steps are localized to the endoplasmic reticulum membrane. The enzyme 1-acyl-sn-glycerol-3-phosphate acyltransferase converts LPA into phosphatidic acid (1,2-diacyl-sn-glycerol 3-phosphate) by esterifying an acyl-group to the sn-2 position of the glycerol backbone. Next, magnesium-dependent phosphatidate phosphatase catalyzes the conversion of phosphatidic acid into diacylglycerol. Last, the enzyme diacylglycerol O-acyltransferase synthesizes triacylglycerol from diacylglycerol and a fatty acyl-CoA.

Reactions and transport:
1. NADH + Dihydroxyacetone phosphate + Hydrogen Ion => NAD + Glycerol 3-phosphate; catalysed by Glycerol-3-phosphate dehydrogenase [NAD(+)], cytoplasmic (Gpd1)
2. Isoheneicosanoyl-CoA + Glycerol 3-phosphate => Coenzyme A + LPA(i-21:0/0:0); catalysed by Glycerol-3-phosphate acyltransferase 1, mitochondrial (Gpam)
3. Transport: LPA(i-21:0/0:0) [Mitochondrial Outer Membrane] => LPA(i-21:0/0:0) [Endoplasmic Reticulum Membrane]
4. LPA(i-21:0/0:0) + Lauroyl-CoA => Coenzyme A + PA(i-21:0/12:0); catalysed by 1-acyl-sn-glycerol-3-phosphate acyltransferase beta (Agpat2)
5. Water + PA(i-21:0/12:0) => DG(i-21:0/12:0/0:0) + Phosphate; catalysed by Phosphatidate phosphatase LPIN1 (Lpin1)
6. DG(i-21:0/12:0/0:0) + Isododecanoyl-CoA => Coenzyme A + TG(i-21:0/12:0/i-12:0); catalysed by Diacylglycerol O-acyltransferase 1 (Dgat1)

Linked pathways:
Glycolysis via Dihydroxyacetone phosphate

Proteins:
Diacylglycerol O-acyltransferase 1 (Dgat1, Q9Z2A7); Glycerol-3-phosphate acyltransferase 1, mitochondrial (Gpam, Q61586); Phosphatidate phosphatase LPIN1 (Lpin1, Q91ZP3); 1-acyl-sn-glycerol-3-phosphate acyltransferase beta (Agpat2, Q8K3K7); Glycerol-3-phosphate dehydrogenase [NAD(+)], cytoplasmic (Gpd1, P13707)

Metabolites:
Coenzyme A; DG(i-21:0/12:0/0:0); Dihydroxyacetone phosphate; Glycerol 3-phosphate; Hydrogen Ion; Isododecanoyl-CoA; Isoheneicosanoyl-CoA; LPA(i-21:0/0:0); Lauroyl-CoA; NAD; NADH; PA(i-21:0/12:0); Phosphate; TG(i-21:0/12:0/i-12:0); Water

References:
PMID 8944226

Pathway: De Novo Triacylglycerol Biosynthesis TG(i-21:0/12:0/i-12:0) (SMP0103974, PW105014)